One subsystem of EMBL GEMs Thermus scotoductus SA 01, a genome-scale metabolic model of Thermus scotoductus SA 01: 9 reactions and 7 genes.
The model file names no subsystems; reactions are grouped by the subsystem or pathway that their identifiers have in BiGG, VMH, KEGG or MetaCyc, so a group may be only a fragment of its pathway.

1. Alanyl aminopeptidase (cys-gly), EC 3.4.13.18
   Cys-Gly + H2O -> L-Cysteine + Glycine  (cytosol)
   Genes: WP_015716053.1

2. Cysteine synthase  Thiosulfate, EC 2.5.1.47, 2.5.1.49, 4.2.99.8
   O-Acetyl-L-serine + Reduced thioredoxin + Thiosulfate <-> Acetate + L-Cysteine + H+ + Sulfite + Oxidized thioredoxin  (cytosol)
   Genes: WP_015715974.1

3. Sulfite reductase  NADPH2, EC 1.8.1.2
   5 H+ + 3 NADPH + Sulfite -> 3 H2O + Hydrogen sulfide + 3 NADP+  (cytosol)

4. Cysteine synthase, EC 2.5.1.65
   O-Acetyl-L-serine + Hydrogen sulfide -> Acetate + L-Cysteine + H+  (cytosol)
   Genes: WP_015715974.1 or WP_015717207.1

5. Cysteine synthase, EC 2.5.1.47, 2.5.1.65
   O-Acetyl-L-serine + Hydrogen sulfide -> Acetate + L-Cysteine  (cytosol)
   Genes: WP_015715974.1

6. 3',5'-bisphosphate nucleotidase, EC 3.1.3.7
   H2O + Adenosine 3',5'-bisphosphate -> AMP + Phosphate  (cytosol)
   Genes: WP_015715978.1

7. Sulfate adenyltransferase, EC 2.7.7.4
   ATP + GTP + H2O + Sulfate -> Adenosine 5'-phosphosulfate + GDP + Phosphate + Diphosphate  (cytosol)
   Genes: WP_015716104.1

8. Serine O-acetyltransferase, EC 2.3.1.30
   Acetyl-CoA + L-Serine <-> O-Acetyl-L-serine + CoA  (cytosol)
   Genes: WP_015717619.1

9. O-acetyl-L-serine sulfhydrylase, EC 2.5.1.47
   O-Acetyl-L-serine + Thiosulfate -> Acetate + S-Sulfo-L-cysteine  (cytosol)
   Genes: WP_015715974.1 or WP_015717442.1

Subsystem: Cysteine Metabolism